Pentose phosphate pathway - Bacillus thuringiensis serovar chinensis CT-43
KEGG pathway btc00030
Organism: Bacillus thuringiensis serovar chinensis CT-43 (Prokaryotes > Bacteria > Bacilli > Bacillus)
The steps and any description are KEGG's general ones. This genome's genes are matched to them by orthology.
Class: Metabolism > Carbohydrate metabolism

The pentose phosphate pathway is a process of glucose turnover that produces NADPH as reducing equivalents and pentoses as essential parts of nucleotides. There are two different phases in the pathway. One is irreversible oxidative phase in which glucose-6P is converted to ribulose-5P by oxidative decarboxylation, and NADPH is generated. The other is reversible non-oxidative phase in which phosphorylated sugars are interconverted to generate xylulose-5P, ribulose-5P, and ribose-5P. Phosphoribosyl pyrophosphate (PRPP) formed from ribose-5P is an activated compound used in the biosynthesis of histidine and purine/pyrimidine nucleotides. This pathway map also shows the Entner-Doudoroff pathway where 6-P-gluconate is dehydrated and then cleaved into pyruvate and glyceraldehyde-3P.

Pentose phosphate pathway (Pentose phosphate cycle) (module M00004, complete in this genome):
1) beta-D-Glucose 6-phosphate => D-Glucono-1,5-lactone 6-phosphate. beta-D-Glucose 6-phosphate + NADP+ <=> D-Glucono-1,5-lactone 6-phosphate + NADPH + H+ (R02736, EC 1.1.1.363, 1.1.1.49). Catalysed by glucose-6-phosphate 1-dehydrogenase: zwf (CT43_CH3305). Alternatively: beta-D-Glucose 6-phosphate + NAD+ <=> D-Glucono-1,5-lactone 6-phosphate + NADH + H+ (R10907, EC 1.1.1.363). Catalysed by glucose-6-phosphate 1-dehydrogenase: zwf.
2) D-Glucono-1,5-lactone 6-phosphate => 6-Phospho-D-gluconate. D-Glucono-1,5-lactone 6-phosphate + H2O <=> 6-Phospho-D-gluconate (R02035, EC 3.1.1.31). Catalysed by 6-phosphogluconolactonase: CT43_CH3298.
3) 6-Phospho-D-gluconate => D-Ribulose 5-phosphate. 6-Phospho-D-gluconate + NADP+ <=> D-Ribulose 5-phosphate + CO2 + NADPH + H+ (R01528, EC 1.1.1.44). Catalysed by 6-phosphogluconate dehydrogenase: gnd (CT43_CH2191), CT43_CH3303. Alternatively: 6-Phospho-D-gluconate + NAD+ <=> D-Ribulose 5-phosphate + CO2 + NADH + H+ (R10221, EC 1.1.1.343). Catalysed by 6-phosphogluconate dehydrogenase: gnd, CT43_CH3303.
4) D-Ribulose 5-phosphate <=> D-Xylulose 5-phosphate (R01529, EC 5.1.3.1). Catalysed by ribulose-phosphate 3-epimerase: rpe (CT43_CH3860).
5) From the product of step 3: D-Ribulose 5-phosphate <=> D-Ribose 5-phosphate. D-Ribose 5-phosphate <=> D-Ribulose 5-phosphate (R01056, EC 5.3.1.6). Catalysed by ribose 5-phosphate isomerase A: rpiA (CT43_CH2784); ribose 5-phosphate isomerase B: CT43_CH5358.
6) D-Ribose 5-phosphate + D-Xylulose 5-phosphate <=> Sedoheptulose 7-phosphate + D-Glyceraldehyde 3-phosphate. Sedoheptulose 7-phosphate + D-Glyceraldehyde 3-phosphate <=> D-Ribose 5-phosphate + D-Xylulose 5-phosphate (R01641, EC 2.2.1.1). Catalysed by transketolase: tkt1 (CT43_CH3304), tkt2 (CT43_CH3627).
7) Sedoheptulose 7-phosphate + D-Glyceraldehyde 3-phosphate <=> D-Erythrose 4-phosphate + D-Fructose 6-phosphate (R08575, EC 2.2.1.2). Catalysed by transaldolase: CT43_CH0594, CT43_CH3302.
8) D-Erythrose 4-phosphate + D-Xylulose 5-phosphate <=> D-Fructose 6-phosphate + D-Glyceraldehyde 3-phosphate. D-Fructose 6-phosphate + D-Glyceraldehyde 3-phosphate <=> D-Erythrose 4-phosphate + D-Xylulose 5-phosphate (R01067, EC 2.2.1.1). Catalysed by transketolase: tkt1, tkt2.
9) D-Fructose 6-phosphate <=> alpha-D-Glucose 6-phosphate. alpha-D-Glucose 6-phosphate <=> D-Fructose 6-phosphate (R13199, EC 5.3.1.9). Catalysed by glucose-6-phosphate isomerase: pgi (CT43_CH4901).
10) alpha-D-Glucose 6-phosphate <=> beta-D-Glucose 6-phosphate (R02739, EC 5.3.1.9). Catalysed by glucose-6-phosphate isomerase: pgi.

Formaldehyde assimilation, ribulose monophosphate pathway (module M00345, partly present):
1) D-Ribulose 5-phosphate + Formaldehyde <=> D-arabino-Hex-3-ulose 6-phosphate. Reaction R05338. No gene is listed for this step.
2) D-arabino-Hex-3-ulose 6-phosphate <=> D-Fructose 6-phosphate. Reaction R05339. No gene is listed for this step.
3) D-Fructose 6-phosphate => D-Fructose 1,6-bisphosphate. ATP + D-Fructose 6-phosphate <=> ADP + D-Fructose 1,6-bisphosphate (R00756, EC 2.7.1.11). Catalysed by 6-phosphofructokinase 1: pfkA (CT43_CH4619).
4) D-Fructose 1,6-bisphosphate <=> D-Glyceraldehyde 3-phosphate. D-Fructose 1,6-bisphosphate <=> Glycerone phosphate + D-Glyceraldehyde 3-phosphate (R01068, EC 4.1.2.13). Catalysed by fructose-bisphosphate aldolase, class II: fba2 (CT43_CH5375).

Further reactions:
  D-Ribose 5-phosphate <=> 5-Phospho-alpha-D-ribose 1-diphosphate. ATP + D-Ribose 5-phosphate <=> AMP + 5-Phospho-alpha-D-ribose 1-diphosphate (R01049, EC 2.7.6.1). Catalysed by ribose-phosphate pyrophosphokinase: CT43_CH0045.
  2-Dehydro-3-deoxy-D-gluconate => 2-Dehydro-3-deoxy-6-phospho-D-gluconate. ATP + 2-Dehydro-3-deoxy-D-gluconate <=> ADP + 2-Dehydro-3-deoxy-6-phospho-D-gluconate (R01541, EC 2.7.1.45). Catalysed by 2-dehydro-3-deoxygluconokinase: CT43_CH4869.
  D-Glyceraldehyde 3-phosphate => 3-Phospho-D-glycerate. D-Glyceraldehyde 3-phosphate + NADP+ + H2O <=> 3-Phospho-D-glycerate + NADPH + H+ (R01058, EC 1.2.1.9). Catalysed by glyceraldehyde-3-phosphate dehydrogenase (NADP+): gapN (CT43_CH0821).
  D-Fructose 1,6-bisphosphate => D-Fructose 6-phosphate. D-Fructose 1,6-bisphosphate + H2O <=> D-Fructose 6-phosphate + Orthophosphate (R00762, EC 3.1.3.11). Catalysed by fructose-1,6-bisphosphatase II: fbp1 (CT43_CH5021), glpX (CT43_CH5373).
  alpha-D-Glucose 6-phosphate <=> beta-D-Fructose 6-phosphate (R02740, EC 5.3.1.9). Catalysed by glucose-6-phosphate isomerase: pgi.
  D-Gluconic acid => 6-Phospho-D-gluconate. ATP + D-Gluconic acid <=> ADP + 6-Phospho-D-gluconate (R01737, EC 2.7.1.12). Catalysed by gluconokinase: gntK_2 (CT43_CH2189), gntK_1 (CT43_CH3300).
  D-Gluconic acid <=> 2-Keto-D-gluconic acid. D-Gluconic acid + NADP+ <=> 2-Keto-D-gluconic acid + NADPH + H+ (R01739, EC 1.1.1.215). Catalysed by glyoxylate/hydroxypyruvate/2-ketogluconate reductase: CT43_CH4906.
  D-Ribose <=> D-Ribose 5-phosphate. ATP + D-Ribose <=> ADP + D-Ribose 5-phosphate (R01051, EC 2.7.1.15). Catalysed by ribokinase: rbsK (CT43_CH0589).
  alpha-D-Ribose 1-phosphate <=> D-Ribose 5-phosphate (R01057, EC 5.4.2.2, 5.4.2.7). Catalysed by phosphoglucomutase: CT43_CH4922; phosphopentomutase: deoB (CT43_CH4095).
  beta-D-Glucose <=> D-Glucono-1,5-lactone. beta-D-Glucose + NAD+ <=> D-Glucono-1,5-lactone + NADH + H+ (R01520, EC 1.1.1.47). Catalysed by glucose 1-dehydrogenase: gdH (CT43_CH4738).
  beta-D-Glucose <=> D-Glucono-1,5-lactone. beta-D-Glucose + NADP+ <=> D-Glucono-1,5-lactone + NADPH + H+ (R01521, EC 1.1.1.47). Catalysed by glucose 1-dehydrogenase: gdH.
  2-Deoxy-D-ribose 1-phosphate <=> 2-Deoxy-D-ribose 5-phosphate (R02749, EC 5.4.2.7). Catalysed by phosphopentomutase: deoB.
  2-Deoxy-D-ribose 5-phosphate <=> D-Glyceraldehyde 3-phosphate. 2-Deoxy-D-ribose 5-phosphate <=> D-Glyceraldehyde 3-phosphate + Acetaldehyde (R01066, EC 4.1.2.4). Catalysed by deoxyribose-phosphate aldolase: deoC (CT43_CH1756).
  Deoxyribose <=> 2-Deoxy-D-ribose 5-phosphate. 2-Deoxy-D-ribose 5-phosphate + ADP <=> Deoxyribose + ATP (R02750, EC 2.7.1.15). Catalysed by ribokinase: rbsK.

Compounds on the reference map, across all species:
Pyruvate; D-Glucose; D-Fructose 6-phosphate; D-Ribose 5-phosphate; D-Glyceraldehyde 3-phosphate; 5-Phospho-alpha-D-ribose 1-diphosphate; D-Ribose; 3-Phospho-D-glycerate; D-Glucono-1,5-lactone; D-Ribulose 5-phosphate; 2-Dehydro-3-deoxy-D-gluconate; beta-D-Glucose; D-Xylulose 5-phosphate; D-Gluconic acid; D-Glycerate; D-Erythrose 4-phosphate; 6-Phospho-D-gluconate; D-Fructose 1,6-bisphosphate; D-Glyceraldehyde; alpha-D-Ribose 1-phosphate; 2-Phospho-D-glycerate; alpha-D-Glucose 6-phosphate; 2-Deoxy-D-ribose 1-phosphate; 2-Deoxy-D-ribose 5-phosphate; D-Ribose 1,5-bisphosphate; beta-D-Glucose 6-phosphate; D-Ribulose 1,5-bisphosphate; 6-Phospho-2-dehydro-D-gluconate; D-Glucono-1,5-lactone 6-phosphate; Deoxyribose; Sedoheptulose; 2-Amino-2-deoxy-D-gluconate; 2-Dehydro-3-deoxy-6-phospho-D-gluconate; Sedoheptulose 7-phosphate; D-arabino-Hex-3-ulose 6-phosphate; 2-Keto-D-gluconic acid; D-Glucosaminate-6-phosphate

Modules complete in this genome:
  Pentose phosphate pathway (Pentose phosphate cycle) (M00004)
  PRPP biosynthesis, ribose-5P => PRPP (M00005)
  Pentose phosphate pathway, oxidative phase, glucose-6P => ribulose-5P (M00006)
  Pentose phosphate pathway, non-oxidative phase, fructose-6P => ribose-5P (M00007)

Related pathways:
  Glycolysis / Gluconeogenesis; Pentose and glucuronate interconversions; Galactose metabolism; Purine metabolism; Pyrimidine metabolism; Histidine metabolism; Glyoxylate and dicarboxylate metabolism; Vitamin B6 metabolism
